Organism: Homo sapiens
Category: Metabolic

Description:
A triglyceride (TG, triacylglycerol, TAG, or triacylglyceride) is an ester derived from glycerol and three fatty acids. Triglycerides are the main constituents of body fat in humans and other animals, as well as vegetable fat. They are also present in the blood to enable the bidirectional transference of adipose fat and blood glucose from the liver, and are a major component of human skin oils. (Wikipedia) De novo biosynthesis of triglycerides is also known as the phosphatidic acid pathway, and it is mainly associated with the liver and adipose tissue. All membrane-localized enzymes are coloured dark green in the image. First, dihydroxyacetone phosphate (or glycerone phosphate) from glycolysis is used by the cytosolic enzyme glycerol-3-phosphate dehydrogenase [NAD(+)] to synthesize sn-glycerol 3-phosphate. Second, the mitochondrial outer membrane enzyme glycerol-3-phosphate acyltransferase esterifies an acyl-group to the sn-1 position of sn-glycerol 3-phosphate to form 1-acyl-sn-glycerol 3-phosphate (lysophosphatidic acid or LPA). The next three steps are localized to the endoplasmic reticulum membrane. The enzyme 1-acyl-sn-glycerol-3-phosphate acyltransferase converts LPA into phosphatidic acid (1,2-diacyl-sn-glycerol 3-phosphate) by esterifying an acyl-group to the sn-2 position of the glycerol backbone. Next, magnesium-dependent phosphatidate phosphatase catalyzes the conversion of phosphatidic acid into diacylglycerol. Last, the enzyme diacylglycerol O-acyltransferase synthesizes triacylglycerol from diacylglycerol and a fatty acyl-CoA.

Proteins:
Glycerol-3-phosphate acyltransferase 1, mitochondrial (GPAM, Q9HCL2); Glycerol-3-phosphate dehydrogenase [NAD(+)], cytoplasmic (GPD1, P21695); 1-acyl-sn-glycerol-3-phosphate acyltransferase alpha (AGPAT1, Q99943); Diacylglycerol O-acyltransferase 1 (DGAT1, O75907); Phosphatidate phosphatase LPIN1 (LPIN1, Q14693)

Metabolites:
Anteisoheneicosanoyl-CoA; Coenzyme A; DG(i-21:0/17:0/0:0); Dihydroxyacetone phosphate; Glycerol 3-phosphate; Heptadecanoyl-CoA; Hydrogen Ion; Isoheneicosanoyl-CoA; LPA(i-21:0/0:0); NAD; NADH; PA(i-21:0/17:0); Phosphate; TG(i-21:0/17:0/a-21:0); Water

Steps:
1. NADH + Dihydroxyacetone phosphate + Hydrogen Ion => NAD + Glycerol 3-phosphate; catalyst: Glycerol-3-phosphate dehydrogenase [NAD(+)], cytoplasmic (GPD1)
2. Isoheneicosanoyl-CoA + Glycerol 3-phosphate => Coenzyme A + LPA(i-21:0/0:0); catalyst: Glycerol-3-phosphate acyltransferase 1, mitochondrial (GPAM)
3. Heptadecanoyl-CoA + LPA(i-21:0/0:0) => Coenzyme A + PA(i-21:0/17:0); catalyst: 1-acyl-sn-glycerol-3-phosphate acyltransferase alpha (AGPAT1)
4. Water + PA(i-21:0/17:0) => DG(i-21:0/17:0/0:0) + Phosphate; catalyst: Phosphatidate phosphatase LPIN1 (LPIN1)
5. DG(i-21:0/17:0/0:0) + Anteisoheneicosanoyl-CoA => Coenzyme A + TG(i-21:0/17:0/a-21:0); catalyst: Diacylglycerol O-acyltransferase 1 (DGAT1)

Linked pathways:
Glycolysis via Dihydroxyacetone phosphate

References:
PMID 18238778, PMID 21873652, PMID 16214399, PMID 8944226, PMID 24549054, PMID 7772607, PMID 14702039, PMID 17974005

Pathway: De Novo Triacylglycerol Biosynthesis TG(i-21:0/17:0/a-21:0) (SMP0040898, PW041802)